One subsystem of Prokaryote_Universal (emmamglass/reconstructor), a genome-scale metabolic model of an organism or community that the file does not name: 5 reactions.
The model file names no subsystems; reactions are grouped by the subsystem or pathway that their identifiers have in BiGG, VMH, KEGG or MetaCyc, so a group may be only a fragment of its pathway.

1. rxn46731_c
   NADPH + O2 + H+ + 3,8,10,11-tetrahydroxy-1-methyl-12H-benzo[b]xanthen-12-one -> H2O + NADP + 7-hydroxy-pre-bikaverin  (cytosol)

2. rxn44354_c
   NAD(P)+ + 7-hydroxy-pre-bikaverin <-> 3 H+ + NADH-P-OR-NOP + 7,10-diketo-pre-bikaverin  (cytosol)

3. rxn45670_c
   NADPH + O2 + H+ + 7,10-diketo-pre-bikaverin -> H2O + NADP + 6-hydroxy-7,10-diketo-pre-bikaverin  (cytosol)

4. rxn41488_c
   S-Adenosyl-L-methionine + 6-hydroxy-7,10-diketo-pre-bikaverin <-> S-Adenosyl-homocysteine + 6-hydroxy-7,10-diketo-3-O-methyl-pre-bikaverin  (cytosol)

5. rxn47302_c
   S-Adenosyl-L-methionine + 6-hydroxy-7,10-diketo-3-O-methyl-pre-bikaverin <-> S-Adenosyl-homocysteine + Bikaverin  (cytosol)

Subsystem: bikaverin biosynthesis